Cardiolipin Biosynthesis CL(i-15:0/i-15:0/i-16:0/20:0) (SMP0436407, PW451714)

Organism: Homo sapiens
Category: Metabolite Pathway / Metabolic

Summary
Cardiolipin (CL) is an important component of the inner mitochondrial membrane where it constitutes about 20% of the total lipid composition. It is essential for the optimal function of numerous enzymes that are involved in mitochondrial energy metabolism (Wikipedia). Cardiolipin biosynthesis occurs mainly in the mitochondria, but there also exists an alternative synthesis route for CDP-diacylglycerol that takes place in the endoplasmic reticulum. This second route may supplement this pathway. All membrane-localized enzymes are coloured dark green in the image. First, dihydroxyacetone phosphate (or glycerone phosphate) from glycolysis is used by the cytosolic enzyme glycerol-3-phosphate dehydrogenase [NAD(+)] to synthesize sn-glycerol 3-phosphate. Second, the mitochondrial outer membrane enzyme glycerol-3-phosphate acyltransferase esterifies an acyl-group to the sn-1 position of sn-glycerol 3-phosphate to form 1-acyl-sn-glycerol 3-phosphate (lysophosphatidic acid or LPA). Third, the enzyme 1-acyl-sn-glycerol-3-phosphate acyltransferase converts LPA into phosphatidic acid (PA or 1,2-diacyl-sn-glycerol 3-phosphate) by esterifying an acyl-group to the sn-2 position of the glycerol backbone. PA is then transferred to the inner mitochondrial membrane to continue cardiolipin synthesis. Fourth, magnesium-dependent phosphatidate cytidylyltransferase catalyzes the conversion of PA into CDP-diacylglycerol. Fifth, CDP-diacylglycerol--glycerol-3-phosphate 3-phosphatidyltransferase synthesizes phosphatidylglycerophosphate (PGP). Sixth, phosphatidylglycerophosphatase and protein-tyrosine phosphatase dephosphorylates PGP to form phosphatidylglycerol (PG). Last, cardiolipin synthase catalyzes the synthesis of cardiolipin by transferring a phosphatidyl group from a second CDP-diacylglycerol to PG. It requires a divalent metal cation cofactor.

Reactions among these elements
1. Dihydroxyacetone phosphate + NADH => Glycerol 3-phosphate + NAD; catalyst: Glycerol-3-phosphate dehydrogenase [NAD(+)], cytoplasmic (GPD1)
2. Isopentadecanoyl-CoA + Glycerol 3-phosphate => Coenzyme A + LysoPA(i-15:0/0:0); catalyst: Glycerol-3-phosphate acyltransferase

Proteins
Glycerol-3-phosphate dehydrogenase [NAD(+)], cytoplasmic (GPD1, P21695); 1-Acyl-sn-glycerol-3-phosphate acyltransferase epsilon (AGPAT5, Q9NUQ2); Phosphatidate cytidylyltransferase 2 (CDS2, O95674); CDP-diacylglycerol--glycerol-3-phosphate 3-phosphatidyltransferase, mitochondrial (PGS1, Q32NB8); Phosphatidylglycerophosphatase and protein-tyrosine phosphatase 1 (PTPMT1, Q8WUK0); Cardiolipin synthase (CRLS1, Q9UJA2); Glycerol-3-phosphate acyltransferase

Genes in the diagram
GPAM

Metabolites
CDP-DG(i-15:0/i-15:0); Coenzyme A; Cytidine monophosphate; Cytidine triphosphate; Dihydroxyacetone phosphate; Glycerol 3-phosphate; Hydrogen Ion; Isopentadecanoyl-CoA; LysoPA(i-15:0/0:0); NAD; NADH; PA(i-15:0/i-15:0); PG(16:0/16:0); Phosphate; Pyrophosphate; Water

References
PMID 16678169, PMID 21173190, PMID 22409430, PMID 18238778, PMID 24549054, PMID 7772607, PMID 14702039, PMID 17974005